# Cyanoamino acid metabolism - Helicobacter pylori OK310
KEGG pathway hpyl00460
Organism: Helicobacter pylori OK310 (Prokaryotes > Bacteria > Campylobacterota > Helicobacter)
Genes are placed on KEGG's reference pathway by orthology. The organism may not use every step.
Class: Metabolism > Metabolism of other amino acids

Reactions
* Formamide => Ammonia. Formamide + H2O <=> Formate + Ammonia (R00524, EC 3.5.1.49). Catalysed by formamidase: amiF (HPOK310_1131).
* L-Asparagine => L-Aspartate. L-Asparagine + H2O <=> L-Aspartate + Ammonia (R00485, EC 3.5.1.1). Catalysed by L-asparaginase: ansB (HPOK310_0625).
* 3-Cyano-L-alanine => gamma-Glutamyl-beta-cyanoalanine. 3-Cyano-L-alanine + L-Glutamate <=> gamma-Glutamyl-beta-cyanoalanine + H2O (R03970, EC 2.3.2.2). Catalysed by gamma-glutamyltranspeptidase / glutathione hydrolase: ggt (HPOK310_1015).
* 3-Aminopropiononitrile => gamma-Glutamyl-beta-aminopropiononitrile. 3-Aminopropiononitrile + L-Glutamate <=> gamma-Glutamyl-beta-aminopropiononitrile + H2O (R03971, EC 2.3.2.2). Catalysed by gamma-glutamyltranspeptidase / glutathione hydrolase: ggt.
* Glycine <=> L-Serine. 5,10-Methylenetetrahydrofolate + Glycine + H2O <=> Tetrahydrofolate + L-Serine (R00945, EC 2.1.2.1). Catalysed by glycine hydroxymethyltransferase: glyA (HPOK310_0189).
